ModelinRefCondition_4adcho_c (bgoli/cbmpy-dev): tRNA charging
Organism: an organism or community that the file does not name
19 reactions.
The model file names no subsystems; reactions are grouped by the subsystem or pathway that their identifiers have in BiGG, VMH, KEGG or MetaCyc, so a group may be only a fragment of its pathway.

1. Seryl-tRNA synthetase, EC 6.1.1.11
   ATP + L-Serine + tRNA(Ser) → Diphosphate + AMP + L-Seryl-tRNA(Ser)  (cytosol)

2. Threonyl-tRNA synthetase, EC 6.1.1.3
   ATP + L-Threonine + tRNA(Thr) → Diphosphate + AMP + L-Threonyl-tRNA(Thr)  (cytosol)

3. Prolyl-tRNA synthetase, EC 6.1.1.15
   ATP + L-Proline + tRNA(Pro) → Diphosphate + AMP + L-Prolyl-tRNA(Pro)  (cytosol)

4. Tryptophanyl-tRNA synthetase, EC 6.1.1.2
   ATP + L-Tryptophan + tRNA(Trp) → Diphosphate + AMP + L-Tryptophanyl-tRNA(Trp)  (cytosol)

5. Aspartyl-tRNA synthetase, EC 6.1.1.12, 6.1.1.23
   ATP + L-Aspartate + tRNA(Asp) → Diphosphate + AMP + L-Aspartyl-tRNA(Asp)  (cytosol)

6. Alanyl-tRNA synthetase, EC 6.1.1.7
   ATP + L-Alanine + tRNA(Ala) → Diphosphate + AMP + L-Alanyl-tRNA(Ala)  (cytosol)

7. Asparaginyl-tRNA synthetase, EC 6.1.1.22
   ATP + L-Asparagine + tRNA(Asn) → Diphosphate + AMP + L-Asparaginyl-tRNA(Asn)  (cytosol)

8. Arginyl-tRNA synthetase, EC 6.1.1.19
   ATP + L-Arginine + tRNA(Arg) → Diphosphate + AMP + L-Arginyl-tRNA(Arg)  (cytosol)

9. Lysyl-tRNA synthetase, EC 6.1.1.6
   ATP + L-Lysine + tRNA(Lys) → Diphosphate + AMP + L-Lysine-tRNA (Lys)  (cytosol)

10. Isoleucyl-tRNA synthetase, EC 6.1.1.5
   ATP + L-Isoleucine + tRNA(Ile) → Diphosphate + AMP + L-Isoleucyl-tRNA(Ile)  (cytosol)

11. Leucyl-tRNA synthetase, EC 6.1.1.4
   ATP + L-Leucine + tRNA(Leu) → Diphosphate + AMP + L-Leucyl-tRNA(Leu)  (cytosol)

12. Glycyl-tRNA synthetase, EC 6.1.1.14
   ATP + Glycine + tRNA(Gly) → Diphosphate + AMP + Glycyl-tRNA(Gly)  (cytosol)

13. Histidyl-tRNA synthetase, EC 6.1.1.21
   ATP + L-Histidine + tRNA(His) → Diphosphate + AMP + L-Histidyl-tRNA(His)  (cytosol)

14. Cysteinyl-tRNA synthetase, EC 6.1.1.15, 6.1.1.16
   ATP + L-Cysteine + tRNA(Cys) → Diphosphate + AMP + L-Cysteinyl-tRNA(Cys)  (cytosol)

15. Methionyl-tRNA synthetase, EC 6.1.1.10
   ATP + L-Methionine + tRNA(Met) → Diphosphate + AMP + L-Methionyl-tRNA (Met)  (cytosol)

16. Methionyl-tRNA formyltransferase, EC 2.1.2.9
   10-Formyltetrahydrofolate + L-Methionyl-tRNA (Met) → H+ + 5,6,7,8-Tetrahydrofolate + N-Formylmethionyl-tRNA  (cytosol)

17. tyrosyl-tRNA synthetase, EC 6.1.1.1
   ATP + L-Tyrosine + tRNA(Tyr) → Diphosphate + AMP + L-Tyrosyl-tRNA(Tyr)  (cytosol)

18. Valyl-tRNA synthetase, EC 6.1.1.9
   ATP + L-Valine + tRNA(Val) → Diphosphate + AMP + L-Valyl-tRNA(Val)  (cytosol)

19. Phenylalanyl-tRNA synthetase, EC 6.1.1.20
   ATP + L-Phenylalanine + tRNA(Phe) ⇌ Diphosphate + AMP + L-Phenylalanyl-tRNA(Phe)  (cytosol)